One subsystem of AGORA 1.03 Roseburia intestinalis L1-82, a genome-scale metabolic model of Roseburia intestinalis L1-82: 3 reactions and 6 genes.

1. lacaldehyde reductase (S-propane-1,2-diol forming), EC 1.1.1.77
   proton + (S)-lactaldehyde + Nicotinamide adenine dinucleotide - reduced ⇌ (S)-propane-1,2-diol + Nicotinamide adenine dinucleotide  (cytosol)
   Genes: 536231.5.peg.2665

2. Phosphoglycolate Phosphatase, EC 3.1.3.18
   2-phosphonatoglycolate(3-) + Water → glycolate + hydrogenphosphate  (cytosol)
   Genes: 536231.5.peg.2054 or 536231.5.peg.2544

3. L(+)-tartrate dehydratase, EC 4.2.1.32
   L-tartrate → Water + Oxaloacetate  (cytosol)
   Genes: (536231.5.peg.1175 and 536231.5.peg.1176) or 536231.5.peg.2323

Subsystem: Glyoxylate and dicarboxylate metabolism